urea cycle in Megasphaera elsdenii
Subsystem of Generated by homology with MetaCyc database (JunGeng/Microbiota-D3), a genome-scale metabolic model of Megasphaera elsdenii. It holds 3 reactions and 3 genes.

1. L-ornithine carbamoyltransferase;ornithine carbamoyltransferase, catabolic (ORNCARBAMTRANSFER-RXN), EC 2.1.3.3
   carbamoyl phosphate + L-ornithine <-> L-citrulline + H+ + phosphate  (system)
   Genes: WP_014016365.1

2. arginosuccinate synthetase;argininosuccinate synthase (ARGSUCCINSYN-RXN), EC 6.3.4.5
   ATP + L-aspartate + L-citrulline -> AMP + L-arginino-succinate + diphosphate + H+  (system)
   Genes: WP_014015067.1

3. argininosuccinate lyase;argininosuccinase (ARGSUCCINLYA-RXN), EC 4.3.2.1
   L-arginino-succinate <-> L-arginine + fumarate  (system)
   Genes: WP_014015066.1

Genes: WP_014015067.1, WP_014015066.1, WP_014016365.1